KBase model GCF_000026605.1: Pyruvate metabolism
Organism: Streptococcus equi subsp. zooepidemicus
5 reactions and 10 genes.
The model file names no subsystems; reactions are grouped by the subsystem or pathway that their identifiers have in BiGG, VMH, KEGG or MetaCyc, so a group may be only a fragment of its pathway.

reaction | equation | compartment | EC | gene rule | PMID
phosphate:oxaloacetate carboxy-lyase (adding phosphate;phosphoenolpyruvate-forming) | Phosphate + Oxaloacetate + H+ <=> H2O + CO2 + Phosphoenolpyruvate | cytosol | 4.1.1.31 | SZO_RS06490 | -
oxaloacetate carboxy-lyase (pyruvate-forming) | Oxaloacetate + H+ => CO2 + Pyruvate | cytosol | 1.1.1.38, 1.1.1.40, 4.1.1.112 | SZO_RS05125 or SZO_RS05160 or SZO_RS05155 | -
(S)-Lactate:ferricytochrome-c 2-oxidoreductase | 2 Cytochrome c3+ + L-Lactate <=> Pyruvate + 2 H+ + 2 Cytochrome c2+ | cytosol | 1.1.2.3 | SZO_RS04980 | -
Acetyl-CoA:formate C-acetyltransferase | Acetyl-CoA + Formate <=> CoA + Pyruvate | cytosol | 2.3.1.54 | (SZO_RS08595 and SZO_RS09455) or (SZO_RS01960 and SZO_RS09485) | -
(R)-S-Lactoylglutathione hydrolase | H2O + (R)-S-Lactoylglutathione => GSH + H+ + D-Lactate | cytosol | 3.1.2.6 | SZO_RS06420 | -

Genes: SZO_RS06490, SZO_RS05125, SZO_RS05160, SZO_RS05155, SZO_RS04980, SZO_RS06420, SZO_RS08595, SZO_RS09455, SZO_RS01960, SZO_RS09485